One subsystem of GCF_000203855.3_ASM20385v3_genomic (zimmmermann-kogadeeva-group/GEMsembler), a genome-scale metabolic model of an organism or community that the file does not name: 3 reactions and 1 gene.

1. L-Glutamate:ammonia ligase (ADP-forming), EC 6.3.1.2
   ATP + NH3 + L-Glutamate -> Phosphate + H+ + ADP + L-Glutamine  (cytosol)
   Genes: NC_004567.2_1443568_1444887

2. glutamine synthetase, putative, EC 6.3.1.2
   ATP + NH3 + Undecaprenyl-diphospho-N-acetylmuramoyl-(N-acetylglucosamine)-L-alanyl-D-glutamyl-L-lysyl-D-alanyl-D-alanine -> Phosphate + H+ + ADP + Undecaprenyl-diphospho-N-acetylmuramoyl-(N-acetylglucosamine)-L-alanyl-D-glutaminyl-L-lysyl-D-alanyl-D-alanine  (cytosol)
   Genes: NC_004567.2_1443568_1444887

3. glutamine synthetase, putative, EC 6.3.1.2
   ATP + NH3 + Undecaprenyl-diphospho-N-acetylmuramoyl--N-acetylglucosamine-L-ala-D-glu-meso-2-6-diaminopimeloyl-D-ala-D-ala -> Phosphate + H+ + ADP + Undecaprenyl-diphospho-N-acetylmuramoyl-(N-acetylglucosamine)-L-alanyl-D-glutaminyl-meso-2,6-diaminopimeloyl-D-alanyl-D-alanine  (cytosol)
   Genes: NC_004567.2_1443568_1444887

Subsystem: ammonia assimilation cycle II